Pathway: Thiamine metabolism - Synechococcus sp. JA-2-3B'a(2-13)
KEGG pathway cyb00730
Organism: Synechococcus sp. JA-2-3B'a(2-13) (Prokaryotes > Bacteria > Cyanobacteriota > Synechococcus)
Genes are placed on KEGG's reference pathway by orthology. The organism may not use every step.
Class: Metabolism > Metabolism of cofactors and vitamins

Thiamine biosynthesis, prokaryotes, AIR (+ DXP/glycine) => TMP/TPP (module M00895, partly present)
Step 1: Sulfur-carrier protein => Adenylyl-[sulfur-carrier protein]. Reaction R07459. No gene is listed for this step.
Step 2: Adenylyl-[sulfur-carrier protein] => Thiocarboxy-[sulfur-carrier protein]. Reaction R07461. No gene is listed for this step.
Step 3: New starting compound: Glycine => Iminoglycine. Glycine + Oxygen <=> Iminoglycine + Hydrogen peroxide (R07463, EC 1.4.3.19). Catalysed by glycine oxidase: thiO (CYB_2393).
Step 4: 1-Deoxy-D-xylulose 5-phosphate + Iminoglycine + Thiocarboxy-[sulfur-carrier protein] => 2-[(2R,5Z)-2-Carboxy-4-methylthiazol-5(2H)-ylidene]ethyl phosphate. 1-Deoxy-D-xylulose 5-phosphate + Iminoglycine + Thiocarboxy-[sulfur-carrier protein] <=> 2-[(2R,5Z)-2-Carboxy-4-methylthiazol-5(2H)-ylidene]ethyl phosphate + Sulfur-carrier protein + 2 H2O (R10247, EC 2.8.1.10). Catalysed by thiazole synthase: thiG (CYB_2395).
Step 5: 2-[(2R,5Z)-2-Carboxy-4-methylthiazol-5(2H)-ylidene]ethyl phosphate => 2-(2-Carboxy-4-methylthiazol-5-yl)ethyl phosphate. Reaction R09977. No gene is listed for this step.
Step 6: New starting compound: Aminoimidazole ribotide => 4-Amino-2-methyl-5-(phosphooxymethyl)pyrimidine. Aminoimidazole ribotide + S-Adenosyl-L-methionine <=> 4-Amino-2-methyl-5-(phosphooxymethyl)pyrimidine + 5'-Deoxyadenosine + L-Methionine + Formate + CO (R03472, EC 4.1.99.17). Catalysed by phosphomethylpyrimidine synthase: thiC (CYB_0278).
Step 7: 4-Amino-2-methyl-5-(phosphooxymethyl)pyrimidine => 4-Amino-5-hydroxymethyl-2-methylpyrimidine diphosphate. ATP + 4-Amino-2-methyl-5-(phosphooxymethyl)pyrimidine <=> ADP + 4-Amino-5-hydroxymethyl-2-methylpyrimidine diphosphate (R04509, EC 2.7.4.7). Catalysed by hydroxymethylpyrimidine/phosphomethylpyrimidine kinase: thiD (CYB_2833).
Step 8: 4-Amino-5-hydroxymethyl-2-methylpyrimidine diphosphate + 2-(2-Carboxy-4-methylthiazol-5-yl)ethyl phosphate => Thiamin monophosphate. 4-Amino-5-hydroxymethyl-2-methylpyrimidine diphosphate + 2-(2-Carboxy-4-methylthiazol-5-yl)ethyl phosphate <=> Thiamin monophosphate + Diphosphate + CO2 (R10712, EC 2.5.1.3). Catalysed by thiamine-phosphate pyrophosphorylase: thiE (CYB_1815).
Step 9: Thiamin monophosphate => Thiamin diphosphate. ATP + Thiamin monophosphate <=> ADP + Thiamin diphosphate (R00617, EC 2.7.4.16). Catalysed by thiamine-monophosphate kinase: thiL (CYB_1867).

Thiamine salvage pathway, HMP/HET => TMP (module M00899, partly present)
Step 1: 5-(2-Hydroxyethyl)-4-methylthiazole => 4-Methyl-5-(2-phosphooxyethyl)thiazole. Reaction R04448. No gene is listed for this step.
Step 2: New starting compound: 4-Amino-5-hydroxymethyl-2-methylpyrimidine => 4-Amino-2-methyl-5-(phosphooxymethyl)pyrimidine. ATP + 4-Amino-5-hydroxymethyl-2-methylpyrimidine <=> ADP + 4-Amino-2-methyl-5-(phosphooxymethyl)pyrimidine (R03471, EC 2.7.1.49). Catalysed by hydroxymethylpyrimidine/phosphomethylpyrimidine kinase: thiD.
Step 3: 4-Amino-2-methyl-5-(phosphooxymethyl)pyrimidine => 4-Amino-5-hydroxymethyl-2-methylpyrimidine diphosphate. Reaction R04509 (thiD), as in step 7 of module M00895.
Step 4: 4-Amino-5-hydroxymethyl-2-methylpyrimidine diphosphate + 4-Methyl-5-(2-phosphooxyethyl)thiazole => Thiamin monophosphate. 4-Amino-5-hydroxymethyl-2-methylpyrimidine diphosphate + 4-Methyl-5-(2-phosphooxyethyl)thiazole <=> Diphosphate + Thiamin monophosphate (R03223, EC 2.5.1.3). Catalysed by thiamine-phosphate pyrophosphorylase: thiE.

Further reactions
Thiamin monophosphate => Thiamine. Thiamin monophosphate + H2O <=> Thiamine + Orthophosphate (R02135, EC 3.1.3.1, 3.1.3.100). Catalysed by alkaline phosphatase: CYB_1198; ribosome biogenesis GTPase / thiamine phosphate phosphatase: CYB_2937.
Thiamin diphosphate => Thiamin monophosphate. Thiamin diphosphate + H2O <=> Thiamin monophosphate + Orthophosphate (R00615, EC 3.6.1.-). Catalysed by ribosome biogenesis GTPase / thiamine phosphate phosphatase: CYB_2937.
Thiamin diphosphate => Thiamin triphosphate. Thiamin diphosphate + ADP <=> Thiamin triphosphate + AMP (R11319, EC 2.7.4.3). Catalysed by adenylate kinase: adk (CYB_2616).
Thiamine => 4-Amino-5-hydroxymethyl-2-methylpyrimidine + 5-(2-Hydroxyethyl)-4-methylthiazole. Thiamine + H2O <=> 4-Amino-5-hydroxymethyl-2-methylpyrimidine + 5-(2-Hydroxyethyl)-4-methylthiazole + H+ (R02133, EC 3.5.99.2). Catalysed by thiaminase (transcriptional activator TenA): CYB_2439.
4-Amino-5-aminomethyl-2-methylpyrimidine => 4-Amino-5-hydroxymethyl-2-methylpyrimidine. 4-Amino-5-aminomethyl-2-methylpyrimidine + H2O <=> 4-Amino-5-hydroxymethyl-2-methylpyrimidine + Ammonia (R09993, EC 3.5.99.2). Catalysed by thiaminase (transcriptional activator TenA): CYB_2439.
D-Glyceraldehyde 3-phosphate + Pyruvate => 1-Deoxy-D-xylulose 5-phosphate. Pyruvate + D-Glyceraldehyde 3-phosphate <=> 1-Deoxy-D-xylulose 5-phosphate + CO2 (R05636, EC 2.2.1.7). Catalysed by 1-deoxy-D-xylulose-5-phosphate synthase: dxs (CYB_1983).
[Enzyme]-cysteine + L-Cysteine => [Enzyme]-S-sulfanylcysteine. [Enzyme]-cysteine + L-Cysteine <=> [Enzyme]-S-sulfanylcysteine + L-Alanine (R07460, EC 2.8.1.7). Catalysed by cysteine desulfurase: nifS (CYB_0419), CYB_1648.
